AA1 (Toepfer-Lab/C7-maize-syncom): Pyrimidine metabolism
Organism: an organism or community that the file does not name
3 reactions and 2 genes.
The model file names no subsystems; reactions are grouped by the subsystem or pathway that their identifiers have in BiGG, VMH, KEGG or MetaCyc, so a group may be only a fragment of its pathway.

1. Beta-ureidopropionase (BUPN), EC 3.5.1.6
   N-Carbamoyl-beta-alanine + H2O + 2 H+ -> Beta-Alanine + CO2 + Ammonium  (cytosol)
   Rhea 11184, 11185; KEGG R00905; MetaNetX MNXR96347

2. DCMP deaminase (DCMPDA), EC 3.5.4.12
   DCMP + H2O + H+ -> DUMP + Ammonium  (cytosol)
   Genes: WP_079220697.1
   Rhea 22924, 22925; KEGG R01663; MetaNetX MNXR97185

3. DCTP deaminase (DCTPD2), EC 3.5.4.13
   CTP + H2O + H+ -> Ammonium + UTP  (cytosol)
   Genes: WP_079222647.1
   Rhea 30335, 30336; KEGG R00568; MetaNetX MNXR97202